# Fatty acid metabolism - Arthrobacter sp. U41
KEGG pathway aru01212
Organism: Arthrobacter sp. U41 (Prokaryotes > Bacteria > Actinomycetota > Arthrobacter)
Genes are placed on KEGG's reference pathway by orthology. The organism may not use every step.
Class: Pathway map

beta-Oxidation (module M00087, partly present):
1. Palmitoyl-CoA => trans-Hexadec-2-enoyl-CoA. Palmitoyl-CoA + FAD <=> trans-Hexadec-2-enoyl-CoA + FADH2 (R01279, EC 1.3.3.6, 1.3.8.7). Catalysed by acyl-CoA oxidase: ASPU41_15790; acyl-CoA dehydrogenase: ASPU41_10760.
2. trans-Hexadec-2-enoyl-CoA <=> (S)-3-Hydroxyhexadecanoyl-CoA. (S)-3-Hydroxyhexadecanoyl-CoA <=> trans-Hexadec-2-enoyl-CoA + H2O (R04738, EC 4.2.1.17). Catalysed by enoyl-CoA hydratase: ASPU41_08065.
3. (S)-3-Hydroxyhexadecanoyl-CoA <=> 3-Oxopalmitoyl-CoA. Reaction R04737. No gene is listed for this step.
4. 3-Oxopalmitoyl-CoA <=> Tetradecanoyl-CoA + Acetyl-CoA. Tetradecanoyl-CoA + Acetyl-CoA <=> CoA + 3-Oxopalmitoyl-CoA (R03991, EC 2.3.1.16). Catalysed by acetyl-CoA acyltransferase: ASPU41_13565.
5. Tetradecanoyl-CoA => trans-Tetradec-2-enoyl-CoA. Tetradecanoyl-CoA + FAD <=> trans-Tetradec-2-enoyl-CoA + FADH2 (R03990, EC 1.3.3.6, 1.3.8.7). Catalysed by acyl-CoA oxidase: ASPU41_15790; acyl-CoA dehydrogenase: ASPU41_10760.
6. trans-Tetradec-2-enoyl-CoA <=> (S)-3-Hydroxytetradecanoyl-CoA. (S)-3-Hydroxytetradecanoyl-CoA <=> trans-Tetradec-2-enoyl-CoA + H2O (R04740, EC 4.2.1.17). Catalysed by enoyl-CoA hydratase: ASPU41_08065.
7. (S)-3-Hydroxytetradecanoyl-CoA <=> 3-Oxotetradecanoyl-CoA. Reaction R04739. No gene is listed for this step.
8. 3-Oxotetradecanoyl-CoA <=> Lauroyl-CoA + Acetyl-CoA. Lauroyl-CoA + Acetyl-CoA <=> CoA + 3-Oxotetradecanoyl-CoA (R03858, EC 2.3.1.16). Catalysed by acetyl-CoA acyltransferase: ASPU41_13565.
9. Lauroyl-CoA => 2-trans-Dodecenoyl-CoA. Lauroyl-CoA + FAD <=> 2-trans-Dodecenoyl-CoA + FADH2 (R03857, EC 1.3.3.6, 1.3.8.7). Catalysed by acyl-CoA oxidase: ASPU41_15790; acyl-CoA dehydrogenase: ASPU41_10760.
10. 2-trans-Dodecenoyl-CoA <=> (S)-3-Hydroxydodecanoyl-CoA. (S)-3-Hydroxydodecanoyl-CoA <=> 2-trans-Dodecenoyl-CoA + H2O (R04170, EC 4.2.1.17). Catalysed by enoyl-CoA hydratase: ASPU41_08065.
11. (S)-3-Hydroxydodecanoyl-CoA <=> 3-Oxododecanoyl-CoA. Reaction R04741. No gene is listed for this step.
12. 3-Oxododecanoyl-CoA <=> Decanoyl-CoA + Acetyl-CoA. Decanoyl-CoA + Acetyl-CoA <=> CoA + 3-Oxododecanoyl-CoA (R04742, EC 2.3.1.16). Catalysed by acetyl-CoA acyltransferase: ASPU41_13565.
13. Decanoyl-CoA => trans-Dec-2-enoyl-CoA. Decanoyl-CoA + FAD <=> trans-Dec-2-enoyl-CoA + FADH2 (R04754, EC 1.3.3.6, 1.3.8.7). Catalysed by acyl-CoA oxidase: ASPU41_15790; acyl-CoA dehydrogenase: ASPU41_10760.
14. trans-Dec-2-enoyl-CoA <=> (S)-Hydroxydecanoyl-CoA. (S)-Hydroxydecanoyl-CoA <=> trans-Dec-2-enoyl-CoA + H2O (R04744, EC 4.2.1.17). Catalysed by enoyl-CoA hydratase: ASPU41_08065.
15. (S)-Hydroxydecanoyl-CoA <=> 3-Oxodecanoyl-CoA. Reaction R04743. No gene is listed for this step.
16. 3-Oxodecanoyl-CoA <=> Octanoyl-CoA + Acetyl-CoA. Octanoyl-CoA + Acetyl-CoA <=> CoA + 3-Oxodecanoyl-CoA (R03778, EC 2.3.1.16). Catalysed by acetyl-CoA acyltransferase: ASPU41_13565.
17. Octanoyl-CoA => trans-Oct-2-enoyl-CoA. Octanoyl-CoA + FAD <=> trans-Oct-2-enoyl-CoA + FADH2 (R03777, EC 1.3.3.6, 1.3.8.7). Catalysed by acyl-CoA oxidase: ASPU41_15790; acyl-CoA dehydrogenase: ASPU41_10760.
18. trans-Oct-2-enoyl-CoA <=> (S)-3-Hydroxyoctanoyl-CoA. (S)-3-Hydroxyoctanoyl-CoA <=> trans-Oct-2-enoyl-CoA + H2O (R04746, EC 4.2.1.17). Catalysed by enoyl-CoA hydratase: ASPU41_08065.
19. (S)-3-Hydroxyoctanoyl-CoA <=> 3-Oxooctanoyl-CoA. Reaction R04745. No gene is listed for this step.
20. 3-Oxooctanoyl-CoA <=> Hexanoyl-CoA + Acetyl-CoA. Hexanoyl-CoA + Acetyl-CoA <=> CoA + 3-Oxooctanoyl-CoA (R04747, EC 2.3.1.16). Catalysed by acetyl-CoA acyltransferase: ASPU41_13565.
21. Hexanoyl-CoA => trans-Hex-2-enoyl-CoA. Hexanoyl-CoA + FAD <=> trans-Hex-2-enoyl-CoA + FADH2 (R04751, EC 1.3.3.6, 1.3.8.7). Catalysed by acyl-CoA oxidase: ASPU41_15790; acyl-CoA dehydrogenase: ASPU41_10760.
22. trans-Hex-2-enoyl-CoA <=> (S)-Hydroxyhexanoyl-CoA. (S)-Hydroxyhexanoyl-CoA <=> trans-Hex-2-enoyl-CoA + H2O (R04749, EC 4.2.1.17). Catalysed by enoyl-CoA hydratase: ASPU41_08065.
23. (S)-Hydroxyhexanoyl-CoA <=> 3-Oxohexanoyl-CoA. Reaction R04748. No gene is listed for this step.
24. 3-Oxohexanoyl-CoA <=> Butanoyl-CoA + Acetyl-CoA. Acetyl-CoA + Butanoyl-CoA <=> CoA + 3-Oxohexanoyl-CoA (R01177, EC 2.3.1.16, 2.3.1.9). Catalysed by acetyl-CoA C-acetyltransferase: ASPU41_00910, ASPU41_06280, ASPU41_08170, ASPU41_11115, ASPU41_15600, ASPU41_15800; acetyl-CoA acyltransferase: ASPU41_13565.
25. Butanoyl-CoA <=> Crotonoyl-CoA. Butanoyl-CoA + FAD <=> FADH2 + Crotonoyl-CoA (R01175, EC 1.3.3.6, 1.3.8.7). Catalysed by acyl-CoA oxidase: ASPU41_15790; acyl-CoA dehydrogenase: ASPU41_10760.
26. Crotonoyl-CoA <=> (S)-3-Hydroxybutanoyl-CoA. (S)-3-Hydroxybutanoyl-CoA <=> Crotonoyl-CoA + H2O (R03026, EC 4.2.1.17). Catalysed by enoyl-CoA hydratase: ASPU41_08065.
27. (S)-3-Hydroxybutanoyl-CoA <=> Acetoacetyl-CoA. Reaction R01975. No gene is listed for this step.
28. Acetoacetyl-CoA <=> Acetyl-CoA. 2 Acetyl-CoA <=> CoA + Acetoacetyl-CoA (R00238, EC 2.3.1.16, 2.3.1.9). Catalysed by acetyl-CoA C-acetyltransferase: ASPU41_00910, ASPU41_06280, ASPU41_08170, ASPU41_11115, ASPU41_15600, ASPU41_15800; acetyl-CoA acyltransferase: ASPU41_13565.

Fatty acid biosynthesis, initiation (module M00082, partly present):
1. Acetyl-CoA => Malonyl-CoA. ATP + Acetyl-CoA + HCO3- <=> ADP + Orthophosphate + Malonyl-CoA (R00742, EC 6.4.1.2). Catalysed by acetyl-CoA carboxylase, biotin carboxylase subunit: ASPU41_03585; acetyl-CoA carboxylase biotin carboxyl carrier protein: ASPU41_03580; acetyl-CoA/propionyl-CoA/long-chain acyl-CoA carboxylase, biotin carboxylase, biotin carboxyl carrier protein: ASPU41_05920, ASPU41_11590.
2. Malonyl-CoA => Malonyl-[acyl-carrier protein]. Malonyl-CoA + Acyl-carrier protein <=> CoA + Malonyl-[acyl-carrier protein] (R01626, EC 2.3.1.39). Catalysed by [acyl-carrier-protein] S-malonyltransferase: ASPU41_18015.
3. From the substrate of step 1: Acetyl-CoA => Acetyl-[acyl-carrier protein]. Reaction R01624. No gene is listed for this step.
4. Acetyl-[acyl-carrier protein] + Malonyl-[acyl-carrier protein] => Acetoacetyl-[acp]. Acetyl-[acyl-carrier protein] + Malonyl-[acyl-carrier protein] <=> Acetoacetyl-[acp] + CO2 + Acyl-carrier protein (R04355, EC 2.3.1.179). Catalysed by 3-oxoacyl-[acyl-carrier-protein] synthase II: ASPU41_07280, ASPU41_18030.
- Alternative to steps 3-4: Acetyl-CoA + Malonyl-[acyl-carrier protein] => Acetoacetyl-[acp]. Acetyl-CoA + Malonyl-[acyl-carrier protein] <=> Acetoacetyl-[acp] + CoA + CO2 (R10707, EC 2.3.1.180). Catalysed by 3-oxoacyl-[acyl-carrier-protein] synthase III: ASPU41_18020.

Further reactions:
- Acetoacetyl-[acp] => (3R)-3-Hydroxybutanoyl-[acyl-carrier protein]. (3R)-3-Hydroxybutanoyl-[acyl-carrier protein] + NADP+ <=> Acetoacetyl-[acp] + NADPH + H+ (R04533, EC 1.1.1.100). Catalysed by 3-oxoacyl-[acyl-carrier protein] reductase: ASPU41_03405, ASPU41_03545, ASPU41_03705, ASPU41_04810, ASPU41_15665, ASPU41_15805.
- Butyryl-[acp] + Malonyl-[acyl-carrier protein] => 3-Oxohexanoyl-[acp]. Butyryl-[acp] + Malonyl-[acyl-carrier protein] <=> 3-Oxohexanoyl-[acp] + CO2 + Acyl-carrier protein (R04952, EC 2.3.1.179). Catalysed by 3-oxoacyl-[acyl-carrier-protein] synthase II: ASPU41_07280, ASPU41_18030.
- 3-Oxohexanoyl-[acp] => (3R)-3-Hydroxyhexanoyl-[acyl-carrier protein]. (3R)-3-Hydroxyhexanoyl-[acyl-carrier protein] + NADP+ <=> 3-Oxohexanoyl-[acp] + NADPH + H+ (R04953, EC 1.1.1.100). Catalysed by 3-oxoacyl-[acyl-carrier protein] reductase: ASPU41_03405, ASPU41_03545, ASPU41_03705, ASPU41_04810, ASPU41_15665, ASPU41_15805.
- Hexanoyl-[acp] + Malonyl-[acyl-carrier protein] => 3-Oxooctanoyl-[acp]. Hexanoyl-[acp] + Malonyl-[acyl-carrier protein] <=> 3-Oxooctanoyl-[acp] + CO2 + Acyl-carrier protein (R04957, EC 2.3.1.179). Catalysed by 3-oxoacyl-[acyl-carrier-protein] synthase II: ASPU41_07280, ASPU41_18030.
- 3-Oxooctanoyl-[acp] => (3R)-3-Hydroxyoctanoyl-[acyl-carrier protein]. (3R)-3-Hydroxyoctanoyl-[acyl-carrier protein] + NADP+ <=> 3-Oxooctanoyl-[acp] + NADPH + H+ (R04536, EC 1.1.1.100). Catalysed by 3-oxoacyl-[acyl-carrier protein] reductase: ASPU41_03405, ASPU41_03545, ASPU41_03705, ASPU41_04810, ASPU41_15665, ASPU41_15805.
- Octanoyl-[acp] + Malonyl-[acyl-carrier protein] => 3-Oxodecanoyl-[acp]. Octanoyl-[acp] + Malonyl-[acyl-carrier protein] <=> 3-Oxodecanoyl-[acp] + CO2 + Acyl-carrier protein (R04960, EC 2.3.1.179). Catalysed by 3-oxoacyl-[acyl-carrier-protein] synthase II: ASPU41_07280, ASPU41_18030.
- 3-Oxodecanoyl-[acp] => (3R)-3-Hydroxydecanoyl-[acyl-carrier protein]. (3R)-3-Hydroxydecanoyl-[acyl-carrier protein] + NADP+ <=> 3-Oxodecanoyl-[acp] + NADPH (R04534, EC 1.1.1.100). Catalysed by 3-oxoacyl-[acyl-carrier protein] reductase: ASPU41_03405, ASPU41_03545, ASPU41_03705, ASPU41_04810, ASPU41_15665, ASPU41_15805.
- Decanoyl-[acp] + Malonyl-[acyl-carrier protein] => 3-Oxododecanoyl-[acp]. Decanoyl-[acp] + Malonyl-[acyl-carrier protein] <=> 3-Oxododecanoyl-[acp] + CO2 + Acyl-carrier protein (R04963, EC 2.3.1.179). Catalysed by 3-oxoacyl-[acyl-carrier-protein] synthase II: ASPU41_07280, ASPU41_18030.
- 3-Oxododecanoyl-[acp] => (3R)-3-Hydroxydodecanoyl-[acyl-carrier protein]. (3R)-3-Hydroxydodecanoyl-[acyl-carrier protein] + NADP+ <=> 3-Oxododecanoyl-[acp] + NADPH + H+ (R04964, EC 1.1.1.100). Catalysed by 3-oxoacyl-[acyl-carrier protein] reductase: ASPU41_03405, ASPU41_03545, ASPU41_03705, ASPU41_04810, ASPU41_15665, ASPU41_15805.
- Dodecanoyl-[acyl-carrier protein] + Malonyl-[acyl-carrier protein] => 3-Oxotetradecanoyl-[acp]. Dodecanoyl-[acyl-carrier protein] + Malonyl-[acyl-carrier protein] <=> 3-Oxotetradecanoyl-[acp] + CO2 + Acyl-carrier protein (R04726, EC 2.3.1.179). Catalysed by 3-oxoacyl-[acyl-carrier-protein] synthase II: ASPU41_07280, ASPU41_18030.
- 3-Oxotetradecanoyl-[acp] => (3R)-3-Hydroxytetradecanoyl-[acyl-carrier protein]. (3R)-3-Hydroxytetradecanoyl-[acyl-carrier protein] + NADP+ <=> 3-Oxotetradecanoyl-[acp] + NADPH + H+ (R04566, EC 1.1.1.100). Catalysed by 3-oxoacyl-[acyl-carrier protein] reductase: ASPU41_03405, ASPU41_03545, ASPU41_03705, ASPU41_04810, ASPU41_15665, ASPU41_15805.
- Tetradecanoyl-[acp] + Malonyl-[acyl-carrier protein] => 3-Oxohexadecanoyl-[acp]. Tetradecanoyl-[acp] + Malonyl-[acyl-carrier protein] <=> 3-Oxohexadecanoyl-[acp] + CO2 + Acyl-carrier protein (R04968, EC 2.3.1.179). Catalysed by 3-oxoacyl-[acyl-carrier-protein] synthase II: ASPU41_07280, ASPU41_18030.
- 3-Oxohexadecanoyl-[acp] => (3R)-3-Hydroxypalmitoyl-[acyl-carrier protein]. (3R)-3-Hydroxypalmitoyl-[acyl-carrier protein] + NADP+ <=> 3-Oxohexadecanoyl-[acp] + NADPH + H+ (R04543, EC 1.1.1.100). Catalysed by 3-oxoacyl-[acyl-carrier protein] reductase: ASPU41_03405, ASPU41_03545, ASPU41_03705, ASPU41_04810, ASPU41_15665, ASPU41_15805.
- (6Z,9Z,12Z,15Z,18Z,21Z)-Tetracosahexaenoyl-CoA => (2E,6Z,9Z,12Z,15Z,18Z,21Z)-Tetracosaheptaenoyl-CoA. (6Z,9Z,12Z,15Z,18Z,21Z)-Tetracosahexaenoyl-CoA + Oxygen <=> (2E,6Z,9Z,12Z,15Z,18Z,21Z)-Tetracosaheptaenoyl-CoA + Hydrogen peroxide (R07934, EC 1.3.3.6). Catalysed by acyl-CoA oxidase: ASPU41_15790.
- (6Z,9Z,12Z,15Z,18Z)-Tetracosapentaenoyl-CoA => (2E,6Z,9Z,12Z,15Z,18Z)-Tetracosahexaenoyl-CoA. (6Z,9Z,12Z,15Z,18Z)-Tetracosapentaenoyl-CoA + Oxygen <=> (2E,6Z,9Z,12Z,15Z,18Z)-Tetracosahexaenoyl-CoA + Hydrogen peroxide (R07950, EC 1.3.3.6). Catalysed by acyl-CoA oxidase: ASPU41_15790.
- Hexadecanoic acid => Palmitoyl-CoA. ATP + Hexadecanoic acid + CoA <=> AMP + Palmitoyl-CoA + Diphosphate (R01280, EC 6.2.1.3). Catalysed by long-chain-fatty-acid---CoA ligase: ASPU41_03100, ASPU41_09965, ASPU41_10750, ASPU41_11320, ASPU41_13050, ASPU41_15270.
- Hexadecanoyl-[acp] => 3-Oxostearoyl-[acp]. Hexadecanoyl-[acp] + Malonyl-[acyl-carrier protein] <=> 3-Oxostearoyl-[acp] + Acyl-carrier protein + CO2 (R07762, EC 2.3.1.179). Catalysed by 3-oxoacyl-[acyl-carrier-protein] synthase II: ASPU41_07280, ASPU41_18030.
- 3-Oxostearoyl-[acp] => (3R)-3-Hydroxyoctadecanoyl-[acyl-carrier protein]. 3-Oxostearoyl-[acp] + NADPH + H+ <=> (3R)-3-Hydroxyoctadecanoyl-[acyl-carrier protein] + NADP+ (R07763, EC 1.1.1.100). Catalysed by 3-oxoacyl-[acyl-carrier protein] reductase: ASPU41_03405, ASPU41_03545, ASPU41_03705, ASPU41_04810, ASPU41_15665, ASPU41_15805.
- Links Stearoyl-CoA and Oleoyl-CoA. Stearoyl-CoA + NADPH + H+ + Oxygen <=> Oleoyl-CoA + NADP+ + 2 H2O (R12048, EC 1.14.19.-). Catalysed by NADPH-dependent stearoyl-CoA 9-desaturase: ASPU41_07020; stearoyl-CoA 9-desaturase NADPH oxidoreductase: ASPU41_07015.

Modules complete in this genome:
- beta-Oxidation, acyl-CoA synthesis (M00086)
